AGORA2 Escherichia coli 90 2281: Purine synthesis
Organism: Escherichia coli 90 2281
13 reactions and 13 genes.

1. adenylsuccinate lyase (ADSL1r), EC 4.3.2.2
   N6-(1,2-Dicarboxyethyl)-AMP <=> AMP + Fumarate  (cytosol)
   Genes: (BC09_RS16720 or WP_000423729.1) or (BC09_RS16720 or WP_000423729.1)

2. adenylosuccinate lyase (ADSL2r), EC 4.3.2.2
   (S)-2-[5-Amino-1-(5-phospho-D-ribosyl)imidazole-4-carboxamido]succinate <=> 5-Amino-1-(5-Phospho-D-ribosyl)imidazole-4-carboxamide + Fumarate  (cytosol)
   Genes: (BC09_RS16720 or WP_000423729.1) or (BC09_RS16720 or WP_000423729.1)

3. Phosphoribosylaminoimidazolecarboxamide Formyltransferase (AICART), EC 2.1.2.3
   10-Formyltetrahydrofolate + 5-Amino-1-(5-Phospho-D-ribosyl)imidazole-4-carboxamide <=> 5-Formamido-1-(5-phospho-D-ribosyl)imidazole-4-carboxamide + 5,6,7,8-Tetrahydrofolate  (cytosol)
   Genes: 1005402.3.4968_12.peg

4. IMP Cyclohydrolase (IMPC), EC 2.1.2.3, 3.5.4.10
   H2O + IMP <=> 5-Formamido-1-(5-phospho-D-ribosyl)imidazole-4-carboxamide  (cytosol)
   Genes: 1005402.3.4968_12.peg

5. Glutamine Phosphoribosyldiphosphate Amidotransferase (GLUPRT), EC 2.4.2.14
   L-glutamine + H2O + 5-Phospho-alpha-D-ribose 1-diphosphate => L-glutamate + Diphosphate + 5-Phospho-beta-D-ribosylamine  (cytosol)
   Genes: 1005402.3.3160.peg

6. phosphoribosylglycinamide synthetase (PRAGS), EC 6.3.4.13
   ATP + Glycine + 5-Phospho-beta-D-ribosylamine => ADP + N1-(5-Phospho-D-ribosyl)glycinamide + H+ + phosphate  (cytosol)
   Genes: 1005402.3.4967.peg

7. phosphoribosylglycinamide formyltransferase, irreversible (GARFTi), EC 2.1.2.2
   10-Formyltetrahydrofolate + N1-(5-Phospho-D-ribosyl)glycinamide => N2-Formyl-N1-(5-phospho-D-ribosyl)glycinamide + H+ + 5,6,7,8-Tetrahydrofolate  (cytosol)
   Genes: 1005402.3.3338_3.peg

8. Phosphoribosylformylglycinamidine Synthase (PRFGS), EC 6.3.5.3
   ATP + N2-Formyl-N1-(5-phospho-D-ribosyl)glycinamide + L-glutamine + H2O => ADP + 2-(Formamido)-N1-(5-phospho-D-ribosyl)acetamidine + L-glutamate + H+ + phosphate  (cytosol)
   Genes: 1005402.3.3404_5_6.peg or 1005402.3.3404_5_6.peg

9. phosphoribosylaminoimidazole synthase (PRAIS), EC 6.3.3.1
   ATP + 2-(Formamido)-N1-(5-phospho-D-ribosyl)acetamidine => ADP + 5-amino-1-(5-phospho-D-ribosyl)imidazole + 2 H+ + phosphate  (cytosol)
   Genes: 1005402.3.3337_8.peg

10. Phosphoribosylaminoimidazole carboxylase (AIRC4), EC 4.1.1.21
   5-amino-1-(5-phospho-D-ribosyl)imidazole + ATP + Bicarbonate => 5-amino-1-(5-phospho-D-ribosyl)imidazole-4-carboxylate + ADP + H+ + phosphate  (cytosol)
   Genes: 1005402.3.842_15.peg

11. phosphoribosylaminoimidazolesuccinocarboxamide synthase (PRASCSi), EC 6.3.2.6
   5-amino-1-(5-phospho-D-ribosyl)imidazole-4-carboxylate + L-aspartate + ATP => (S)-2-[5-Amino-1-(5-phospho-D-ribosyl)imidazole-4-carboxamido]succinate + ADP + H+ + phosphate  (cytosol)
   Genes: 1005402.3.3313_10.peg

12. GAR transformylase-T (GART), EC 2.1.2.-
   ATP + Formate + N1-(5-Phospho-D-ribosyl)glycinamide => ADP + N2-Formyl-N1-(5-phospho-D-ribosyl)glycinamide + H+ + phosphate  (cytosol)
   Genes: WP_000173471.1 or BC09_RS12350

13. Insosine Kinase (INSK), EC 2.7.1.73
   ATP + Inosine => ADP + H+ + IMP  (cytosol)
   Genes: BC09_RS21040